Pathway: 2-Oxocarboxylic acid metabolism - Halarcobacter bivalviorum
KEGG pathway hbv01210
Organism: Halarcobacter bivalviorum (Prokaryotes > Bacteria > Campylobacterota > Halarcobacter)
Derived from the reference map by orthology, which does not show that the pathway is active here.
Class: Pathway map

2-Oxocarboxylic acids, also called 2-oxo acids and alpha-keto acids, are the most elementary set of metabolites that includes pyruvate (2-oxopropanoate), 2-oxobutanoate, oxaloacetate (2-oxosuccinate) and 2-oxoglutarate. This diagram illustrates the architecture of chain extension and modification reaction modules for 2-oxocarboxylic acids. The chain extension module RM001 is a tricarboxylic pathway where acetyl-CoA derived carbon is used to extend the chain length by one. The chain modification modules RM002 (including RM032) and RM033, together with a reductive amination step (RC00006 or RC00036), generate basic and branched-chain amino acids, respectively. The modification module RM030 is used in the biosynthesis of glucosinolates, a class of plant secondary metabolites, for conversion to oxime followed by addition of thio-glucose moiety. Furthermore, the chain extension from 2-oxoadipate to 2-oxosuberate is followed by coenzyme B biosynthesis in methonogenic archaea.

[Valine/isoleucine biosynthesis, pyruvate => valine / 2-oxobutanoate => isoleucine (module M00019, complete in this genome)]
(1) Pyruvate => (S)-2-Acetolactate. (S)-2-Acetolactate + CO2 <=> 2 Pyruvate (R00226, EC 2.2.1.6). Catalysed by acetolactate synthase I/II/III large subunit: als (ABIV_0320), ilvI (ABIV_1345); acetolactate synthase I/III small subunit: ilvH (ABIV_1344).
(2) (S)-2-Acetolactate <=> 3-Hydroxy-3-methyl-2-oxobutanoic acid (R05071, EC 1.1.1.86). Catalysed by ketol-acid reductoisomerase: ilvC (ABIV_2334).
(3) 3-Hydroxy-3-methyl-2-oxobutanoic acid => (R)-2,3-Dihydroxy-3-methylbutanoate. (R)-2,3-Dihydroxy-3-methylbutanoate + NADP+ <=> 3-Hydroxy-3-methyl-2-oxobutanoic acid + NADPH + H+ (R04440, EC 1.1.1.86). Catalysed by ketol-acid reductoisomerase: ilvC.
* Alternative to steps 2-3: (S)-2-Acetolactate => (R)-2,3-Dihydroxy-3-methylbutanoate. (R)-2,3-Dihydroxy-3-methylbutanoate + NADP+ <=> (S)-2-Acetolactate + NADPH + H+ (R04439, EC 1.1.1.86). Catalysed by ketol-acid reductoisomerase: ilvC.
(4) (R)-2,3-Dihydroxy-3-methylbutanoate => 3-Methyl-2-oxobutanoic acid. (R)-2,3-Dihydroxy-3-methylbutanoate <=> 3-Methyl-2-oxobutanoic acid + H2O (R04441, EC 4.2.1.9). Catalysed by dihydroxy-acid dehydratase: ilvD (ABIV_2433).
(5) 3-Methyl-2-oxobutanoic acid <=> L-Valine. L-Valine + 2-Oxoglutarate <=> 3-Methyl-2-oxobutanoic acid + L-Glutamate (R01214, EC 2.6.1.42). Catalysed by branched-chain amino acid aminotransferase: ilvE (ABIV_0164).
(6) New starting compound: 2-Oxobutanoate => (S)-2-Aceto-2-hydroxybutanoate. Pyruvate + 2-Oxobutanoate <=> (S)-2-Aceto-2-hydroxybutanoate + CO2 (R08648, EC 2.2.1.6). Catalysed by acetolactate synthase I/II/III large subunit: als, ilvI; acetolactate synthase I/III small subunit: ilvH.
(7) (S)-2-Aceto-2-hydroxybutanoate <=> (R)-3-Hydroxy-3-methyl-2-oxopentanoate (R05069, EC 1.1.1.86). Catalysed by ketol-acid reductoisomerase: ilvC.
(8) (R)-3-Hydroxy-3-methyl-2-oxopentanoate => (R)-2,3-Dihydroxy-3-methylpentanoate. (R)-2,3-Dihydroxy-3-methylpentanoate + NADP+ <=> (R)-3-Hydroxy-3-methyl-2-oxopentanoate + NADPH + H+ (R05068, EC 1.1.1.86). Catalysed by ketol-acid reductoisomerase: ilvC.
(9) (R)-2,3-Dihydroxy-3-methylpentanoate => (S)-3-Methyl-2-oxopentanoic acid. (R)-2,3-Dihydroxy-3-methylpentanoate <=> (S)-3-Methyl-2-oxopentanoic acid + H2O (R05070, EC 4.2.1.9). Catalysed by dihydroxy-acid dehydratase: ilvD.
(10) (S)-3-Methyl-2-oxopentanoic acid <=> L-Isoleucine. L-Isoleucine + 2-Oxoglutarate <=> (S)-3-Methyl-2-oxopentanoic acid + L-Glutamate (R02199, EC 2.6.1.42). Catalysed by branched-chain amino acid aminotransferase: ilvE.

[Citrate cycle, first carbon oxidation, oxaloacetate => 2-oxoglutarate (module M00010, complete in this genome)]
(1) Oxaloacetate + Acetyl-CoA => Citrate. Citrate + CoA <=> Acetyl-CoA + H2O + Oxaloacetate (R00351, EC 2.3.3.1, 2.3.3.5). Catalysed by citrate synthase: gltA (ABIV_0334); 2-methylcitrate synthase: prpC (ABIV_0296).
(2) Citrate => Isocitrate. Citrate <=> cis-Aconitate + H2O (R01325, EC 4.2.1.3). Catalysed by aconitate hydratase 2 / 2-methylisocitrate dehydratase: acnB (ABIV_1746); aconitate hydratase A / 2-methylisocitrate dehydratase: acnA (ABIV_1530). Then: Isocitrate <=> cis-Aconitate + H2O (R01900, EC 4.2.1.3). Catalysed by aconitate hydratase 2 / 2-methylisocitrate dehydratase: acnB; aconitate hydratase A / 2-methylisocitrate dehydratase: acnA. Alternatively: Citrate <=> Isocitrate (R01324, EC 4.2.1.3). Catalysed by aconitate hydratase 2 / 2-methylisocitrate dehydratase: acnB; aconitate hydratase A / 2-methylisocitrate dehydratase: acnA.
(3) Isocitrate => 2-Oxoglutarate. Isocitrate + NADP+ <=> Oxalosuccinate + NADPH + H+ (R01899, EC 1.1.1.42). Catalysed by isocitrate dehydrogenase: icd (ABIV_1477). Then: Oxalosuccinate <=> 2-Oxoglutarate + CO2 (R00268, EC 1.1.1.42). Catalysed by isocitrate dehydrogenase: icd. Alternatively: Isocitrate + NADP+ <=> 2-Oxoglutarate + CO2 + NADPH + H+ (R00267, EC 1.1.1.42). Catalysed by isocitrate dehydrogenase: icd.

[Ornithine biosynthesis, glutamate => ornithine (module M00028, complete in this genome)]
(1) L-Glutamate => N-Acetyl-L-glutamate. Acetyl-CoA + L-Glutamate <=> CoA + N-Acetyl-L-glutamate (R00259, EC 2.3.1.1). Catalysed by amino-acid N-acetyltransferase: ABIV_1505; glutamate N-acetyltransferase / amino-acid N-acetyltransferase: argJ (ABIV_0895).
(2) N-Acetyl-L-glutamate => N-Acetyl-L-glutamate 5-phosphate. ATP + N-Acetyl-L-glutamate <=> ADP + N-Acetyl-L-glutamate 5-phosphate (R02649, EC 2.7.2.8). Catalysed by acetylglutamate kinase: argB (ABIV_2196).
(3) N-Acetyl-L-glutamate 5-phosphate => N-Acetyl-L-glutamate 5-semialdehyde. N-Acetyl-L-glutamate 5-semialdehyde + Orthophosphate + NADP+ <=> N-Acetyl-L-glutamate 5-phosphate + NADPH + H+ (R03443, EC 1.2.1.38). Catalysed by N-acetyl-gamma-glutamyl-phosphate reductase: argC (ABIV_1818).
(4) N-Acetyl-L-glutamate 5-semialdehyde => N-Acetylornithine. N-Acetylornithine + 2-Oxoglutarate <=> N-Acetyl-L-glutamate 5-semialdehyde + L-Glutamate (R02283, EC 2.6.1.11). Catalysed by acetylornithine/N-succinyldiaminopimelate aminotransferase: argD (ABIV_0263), argDII (ABIV_1087).
(5) N-Acetylornithine => L-Ornithine. N-Acetylornithine + L-Glutamate <=> L-Ornithine + N-Acetyl-L-glutamate (R02282, EC 2.3.1.35). Catalysed by glutamate N-acetyltransferase / amino-acid N-acetyltransferase: argJ.

[Leucine biosynthesis, 2-oxoisovalerate => 2-oxoisocaproate (module M00432, complete in this genome)]
(1) 3-Methyl-2-oxobutanoic acid + Acetyl-CoA => alpha-Isopropylmalate. alpha-Isopropylmalate + CoA <=> Acetyl-CoA + 3-Methyl-2-oxobutanoic acid + H2O (R01213, EC 2.3.3.13). Catalysed by 2-isopropylmalate synthase: leuA (ABIV_0550), leuAII (ABIV_0748).
(2) alpha-Isopropylmalate => (2R,3S)-3-Isopropylmalate. alpha-Isopropylmalate <=> 2-Isopropylmaleate + H2O (R03968, EC 4.2.1.33). Catalysed by 3-isopropylmalate/(R)-2-methylmalate dehydratase large subunit: leuC (ABIV_0189); 3-isopropylmalate/(R)-2-methylmalate dehydratase small subunit: leuD (ABIV_0936). Then: (2R,3S)-3-Isopropylmalate <=> 2-Isopropylmaleate + H2O (R04001, EC 4.2.1.33). Catalysed by 3-isopropylmalate/(R)-2-methylmalate dehydratase large subunit: leuC; 3-isopropylmalate/(R)-2-methylmalate dehydratase small subunit: leuD.
(3) (2R,3S)-3-Isopropylmalate => 4-Methyl-2-oxopentanoate. (2R,3S)-3-Isopropylmalate + NAD+ <=> (2S)-2-Isopropyl-3-oxosuccinate + NADH + H+ (R04426, EC 1.1.1.85). Catalysed by 3-isopropylmalate dehydrogenase: leuB (ABIV_0937). Then: 4-Methyl-2-oxopentanoate + CO2 <=> (2S)-2-Isopropyl-3-oxosuccinate (R01652). Non-enzymatic.

[Ectoine biosynthesis, aspartate => ectoine (module M00033, complete in this genome)]
(1) L-Aspartate => 4-Phospho-L-aspartate. ATP + L-Aspartate <=> ADP + 4-Phospho-L-aspartate (R00480, EC 2.7.2.4). Catalysed by aspartate kinase: lysC (ABIV_1321), ABIV_2575.
(2) 4-Phospho-L-aspartate => L-Aspartate 4-semialdehyde. L-Aspartate 4-semialdehyde + Orthophosphate + NADP+ <=> 4-Phospho-L-aspartate + NADPH + H+ (R02291, EC 1.2.1.11). Catalysed by aspartate-semialdehyde dehydrogenase: asd (ABIV_0898).
(3) L-Aspartate 4-semialdehyde => L-2,4-Diaminobutanoate. L-Glutamate + L-Aspartate 4-semialdehyde <=> 2-Oxoglutarate + L-2,4-Diaminobutanoate (R06977, EC 2.6.1.76). Catalysed by diaminobutyrate-2-oxoglutarate transaminase: ectB (ABIV_2579).
(4) L-2,4-Diaminobutanoate => N(gamma)-Acetyldiaminobutyrate. L-2,4-Diaminobutanoate + Acetyl-CoA <=> N(gamma)-Acetyldiaminobutyrate + CoA (R06978, EC 2.3.1.178). Catalysed by L-2,4-diaminobutyric acid acetyltransferase: ectA (ABIV_2580).
(5) N(gamma)-Acetyldiaminobutyrate => Ectoine. N(gamma)-Acetyldiaminobutyrate <=> H2O + Ectoine (R06979, EC 4.2.1.108). Catalysed by L-ectoine synthase: ectC (ABIV_2578).

[Pyruvate oxidation, pyruvate => acetyl-CoA (module M00307, complete in this genome)]
(1) Pyruvate + Thiamin diphosphate => 2-(alpha-Hydroxyethyl)thiamine diphosphate. Pyruvate + Thiamin diphosphate <=> 2-(alpha-Hydroxyethyl)thiamine diphosphate + CO2 (R00014, EC 1.2.4.1, 2.2.1.6). Catalysed by pyruvate dehydrogenase E1 component: aceE (ABIV_1155); acetolactate synthase I/II/III large subunit: als, ilvI; acetolactate synthase I/III small subunit: ilvH.
(2) 2-(alpha-Hydroxyethyl)thiamine diphosphate + Enzyme N6-(lipoyl)lysine <=> [Dihydrolipoyllysine-residue acetyltransferase] S-acetyldihydrolipoyllysine + Thiamin diphosphate (R03270, EC 1.2.4.1). Catalysed by pyruvate dehydrogenase E1 component: aceE.
(3) [Dihydrolipoyllysine-residue acetyltransferase] S-acetyldihydrolipoyllysine => Acetyl-CoA + Enzyme N6-(dihydrolipoyl)lysine. Acetyl-CoA + Enzyme N6-(dihydrolipoyl)lysine <=> CoA + [Dihydrolipoyllysine-residue acetyltransferase] S-acetyldihydrolipoyllysine (R02569, EC 2.3.1.12). Catalysed by pyruvate dehydrogenase E2 component (dihydrolipoyllysine-residue acetyltransferase): aceF (ABIV_1156).
* Alternative to steps 1-3: Pyruvate => Acetyl-CoA. Pyruvate + CoA + NAD+ <=> Acetyl-CoA + CO2 + NADH + H+ (R00209, EC 1.2.1.104). Catalysed by pyruvate dehydrogenase E1 component: aceE; dihydrolipoyl dehydrogenase: lpdA (ABIV_1157); pyruvate dehydrogenase E2 component (dihydrolipoyllysine-residue acetyltransferase): aceF. Alternatively: 2 Reduced ferredoxin + Acetyl-CoA + CO2 + 2 H+ <=> 2 Oxidized ferredoxin + Pyruvate + CoA (R01196, EC 1.2.7.1, 1.2.7.11). Catalysed by 2-oxoglutarate/2-oxoacid ferredoxin oxidoreductase subunit alpha: oorA (ABIV_1654); 2-oxoglutarate/2-oxoacid ferredoxin oxidoreductase subunit beta: oorB (ABIV_1655); pyruvate-ferredoxin/flavodoxin oxidoreductase: por (ABIV_0170). Alternatively: Pyruvate + CoA + Oxidized flavodoxin <=> Acetyl-CoA + CO2 + Reduced flavodoxin (R10866, EC 1.2.8.1). Catalysed by pyruvate-ferredoxin/flavodoxin oxidoreductase: por.
(4) Enzyme N6-(dihydrolipoyl)lysine => Enzyme N6-(lipoyl)lysine. Enzyme N6-(dihydrolipoyl)lysine + NAD+ <=> Enzyme N6-(lipoyl)lysine + NADH + H+ (R07618, EC 1.8.1.4). Catalysed by dihydrolipoyl dehydrogenase: lpdA.

[Isoleucine biosynthesis, pyruvate => 2-oxobutanoate (module M00535, partly present)]
(1) Pyruvate => (R)-2-Methylmalate. Reaction R07399. No gene is listed for this step.
(2) (R)-2-Methylmalate => 2-Methylmaleate. (R)-2-Methylmalate <=> 2-Methylmaleate + H2O (R03896, EC 4.2.1.35). Catalysed by 3-isopropylmalate/(R)-2-methylmalate dehydratase large subunit: leuC; 3-isopropylmalate/(R)-2-methylmalate dehydratase small subunit: leuD.
(3) 2-Methylmaleate => D-erythro-3-Methylmalate. 2-Methylmaleate + H2O <=> D-erythro-3-Methylmalate (R03898, EC 4.2.1.35). Catalysed by 3-isopropylmalate/(R)-2-methylmalate dehydratase large subunit: leuC; 3-isopropylmalate/(R)-2-methylmalate dehydratase small subunit: leuD.
(4) D-erythro-3-Methylmalate => 2-Oxobutanoate. 2-Oxobutanoate + CO2 + NADH + H+ <=> D-erythro-3-Methylmalate + NAD+ (R00994, EC 1.1.1.85). Catalysed by 3-isopropylmalate dehydrogenase: leuB.

[Further reactions]
* Links 2-Oxoglutarate + L-Phenylalanine and L-Glutamate + Phenylpyruvate. L-Phenylalanine + 2-Oxoglutarate <=> Phenylpyruvate + L-Glutamate (R00694, EC 2.6.1.1). Catalysed by aspartate aminotransferase: aspB (ABIV_1588).
* Links 2-Oxoglutarate + L-Tyrosine and L-Glutamate + 3-(4-Hydroxyphenyl)pyruvate. L-Tyrosine + 2-Oxoglutarate <=> 3-(4-Hydroxyphenyl)pyruvate + L-Glutamate (R00734, EC 2.6.1.1). Catalysed by aspartate aminotransferase: aspB.
* 2-Oxoglutarate => Succinyl-CoA. 2 Reduced ferredoxin + Succinyl-CoA + CO2 + 2 H+ <=> 2 Oxidized ferredoxin + 2-Oxoglutarate + CoA (R01197, EC 1.2.7.11, 1.2.7.3). Catalysed by 2-oxoglutarate/2-oxoacid ferredoxin oxidoreductase subunit alpha: oorA; 2-oxoglutarate/2-oxoacid ferredoxin oxidoreductase subunit beta: oorB; 2-oxoglutarate ferredoxin oxidoreductase subunit delta: oorD (ABIV_1653); 2-oxoglutarate ferredoxin oxidoreductase subunit gamma: oorC (ABIV_1656).
* 2-Oxoglutarate => Succinyl-CoA. 2-Oxoglutarate + CoA + NAD+ <=> Succinyl-CoA + CO2 + NADH + H+ (R08549, EC 1.2.1.105). Catalysed by dihydrolipoyl dehydrogenase: lpdA.
* 2-Oxoadipate => Glutaryl-CoA. 2-Oxoadipate + CoA + NAD+ <=> Glutaryl-CoA + CO2 + NADH + H+ (R01933, EC 1.2.1.-). Catalysed by dihydrolipoyl dehydrogenase: lpdA.
* 2-Oxoadipate <=> L-2-Aminoadipate. L-2-Aminoadipate + 2-Oxoglutarate <=> 2-Oxoadipate + L-Glutamate (R01939, EC 2.6.1.39). Catalysed by 2-aminoadipate transaminase: ABIV_1697.
* 3-Methyl-2-oxobutanoic acid => 2-Methylpropanoyl-CoA. 3-Methyl-2-oxobutanoic acid + CoA + NAD+ <=> 2-Methylpropanoyl-CoA + CO2 + NADH + H+ (R01210, EC 1.2.1.25). Catalysed by dihydrolipoyl dehydrogenase: lpdA.
* 2-Oxobutanoate <=> (S)-2-Aminobutanoate. (S)-2-Aminobutanoate + 2-Oxoglutarate <=> 2-Oxobutanoate + L-Glutamate (R10991, EC 2.6.1.42). Catalysed by branched-chain amino acid aminotransferase: ilvE.
* (S)-3-Methyl-2-oxopentanoic acid => (S)-2-Methylbutanoyl-CoA. (S)-3-Methyl-2-oxopentanoic acid + CoA + NAD+ <=> (S)-2-Methylbutanoyl-CoA + CO2 + NADH + H+ (R03171, EC 1.2.1.25). Catalysed by dihydrolipoyl dehydrogenase: lpdA.
* Oxaloacetate <=> L-Aspartate. L-Aspartate + 2-Oxoglutarate <=> Oxaloacetate + L-Glutamate (R00355, EC 2.6.1.1). Catalysed by aspartate aminotransferase: aspB.
* alpha-Isopropylmalate => (2R,3S)-3-Isopropylmalate. (2R,3S)-3-Isopropylmalate <=> alpha-Isopropylmalate (R10170, EC 4.2.1.33). Catalysed by 3-isopropylmalate/(R)-2-methylmalate dehydratase large subunit: leuC; 3-isopropylmalate/(R)-2-methylmalate dehydratase small subunit: leuD.
* (2R,3S)-3-Isopropylmalate => 4-Methyl-2-oxopentanoate. (2R,3S)-3-Isopropylmalate + NAD+ <=> 4-Methyl-2-oxopentanoate + CO2 + NADH + H+ (R10052, EC 1.1.1.85). Catalysed by 3-isopropylmalate dehydrogenase: leuB.
* 4-Methyl-2-oxopentanoate <=> L-Leucine. L-Leucine + 2-Oxoglutarate <=> 4-Methyl-2-oxopentanoate + L-Glutamate (R01090, EC 2.6.1.42). Catalysed by branched-chain amino acid aminotransferase: ilvE.
* 4-Methyl-2-oxopentanoate => 3-Methylbutanoyl-CoA. 4-Methyl-2-oxopentanoate + CoA + NAD+ <=> 3-Methylbutanoyl-CoA + CO2 + NADH + H+ (R01651, EC 1.2.1.25). Catalysed by dihydrolipoyl dehydrogenase: lpdA.
* L-Alanine <=> Pyruvate. L-Alanine + Glyoxylate <=> Pyruvate + Glycine (R00369, EC 2.6.1.-). Catalysed by 2-aminoadipate transaminase: ABIV_1697.
* 2-(2'-Methylthio)ethylmalic acid <=> 3-(2'-Methylthio)ethylmalic acid (R08620, EC 4.2.1.170). Catalysed by 3-isopropylmalate/(R)-2-methylmalate dehydratase large subunit: leuC.
* Links 2-Oxo-5-methylthiopentanoic acid and Homomethionine. 2-Oxo-5-methylthiopentanoic acid + L-Amino acid <=> Homomethionine + 2-Oxo acid (R08622, EC 2.6.1.-). Catalysed by branched-chain amino acid aminotransferase: ilvE.
* 2-(3'-Methylthio)propylmalic acid <=> 3-(3'-Methylthio)propylmalic acid (R08624, EC 4.2.1.170). Catalysed by 3-isopropylmalate/(R)-2-methylmalate dehydratase large subunit: leuC.
* Links 2-Oxo-6-methylthiohexanoic acid and Dihomomethionine. 2-Oxo-6-methylthiohexanoic acid + L-Amino acid <=> Dihomomethionine + 2-Oxo acid (R08626, EC 2.6.1.-). Catalysed by branched-chain amino acid aminotransferase: ilvE.
* 2-(4'-Methylthio)butylmalic acid <=> 3-(4'-Methylthio)butylmalic acid (R08628, EC 4.2.1.170). Catalysed by 3-isopropylmalate/(R)-2-methylmalate dehydratase large subunit: leuC.
* 2-(5'-Methylthio)pentylmalic acid <=> 3-(5'-Methylthio)pentylmalic acid (R08634, EC 4.2.1.170). Catalysed by 3-isopropylmalate/(R)-2-methylmalate dehydratase large subunit: leuC.
* 2-(6'-Methylthio)hexylmalic acid <=> 3-(6'-Methylthio)hexylmalic acid (R08641, EC 4.2.1.170). Catalysed by 3-isopropylmalate/(R)-2-methylmalate dehydratase large subunit: leuC.
* 2-(7'-Methylthio)heptylmalic acid <=> 3-(7'-Methylthio)heptylmalic acid (R08645, EC 4.2.1.170). Catalysed by 3-isopropylmalate/(R)-2-methylmalate dehydratase large subunit: leuC.

[Modules complete in this genome]
* Valine/isoleucine biosynthesis, pyruvate => valine / 2-oxobutanoate => isoleucine (M00019)
* Ornithine biosynthesis, glutamate => ornithine (M00028)
* Ectoine biosynthesis, aspartate => ectoine (M00033)
* Citrate cycle, first carbon oxidation, oxaloacetate => 2-oxoglutarate (M00010)
* Leucine biosynthesis, 2-oxoisovalerate => 2-oxoisocaproate (M00432)
* Pyruvate oxidation, pyruvate => acetyl-CoA (M00307)

[Related pathways]
* Citrate cycle (TCA cycle); Arginine biosynthesis; Alanine, aspartate and glutamate metabolism; Glycine, serine and threonine metabolism; Cysteine and methionine metabolism; Valine, leucine and isoleucine biosynthesis; Lysine biosynthesis; Lysine degradation; Pyruvate metabolism; Propanoate metabolism; Methane metabolism
